One subsystem of lane122s000607_bin.3.o (franciscozorrilla/soil_auxo), a genome-scale metabolic model of an organism or community that the file does not name: 4 reactions and 4 genes.
The model file names no subsystems; reactions are grouped by the subsystem or pathway that their identifiers have in BiGG, VMH, KEGG or MetaCyc, so a group may be only a fragment of its pathway.

1. Malate synthase, EC 2.3.3.9
   Acetyl-CoA + Glyoxylate + H2O → Coenzyme A + H+ + L-Malate  (cytosol)
   Rhea 18181, 18182; KEGG R00472; MetaNetX MNXR101347

2. Malic enzyme (NADP), EC 1.1.1.40
   L-Malate + Nicotinamide adenine dinucleotide phosphate → CO2 + Nicotinamide adenine dinucleotide phosphate - reduced + Pyruvate  (cytosol)
   Genes: k141_478192_flag_1_multi_2_0000_len_4152_3
   Rhea 18253, 18254; KEGG R00216; MetaNetX MNXR101443

3. Inorganic diphosphatase, EC 3.6.1.1
   H2O + Diphosphate → H+ + 2 Phosphate  (cytosol)
   Genes: k141_121656_flag_1_multi_2_0000_len_1854_2 or k141_489154_flag_1_multi_4_0000_len_6193_2 or k141_507769_flag_1_multi_2_0000_len_4056_5
   Rhea 24576, 24577; KEGG R00004; MetaNetX MNXR100808

4. Inorganic triphosphatase, EC 3.6.1.25
   H2O + Inorganic triphosphate → H+ + Phosphate + Diphosphate  (cytosol)
   Genes: k141_121656_flag_1_multi_2_0000_len_1854_2 or k141_489154_flag_1_multi_4_0000_len_6193_2
   Rhea 14157, 14158; KEGG R00138; MetaNetX MNXR103069

Genes: k141_478192_flag_1_multi_2_0000_len_4152_3, k141_121656_flag_1_multi_2_0000_len_1854_2, k141_489154_flag_1_multi_4_0000_len_6193_2, k141_507769_flag_1_multi_2_0000_len_4056_5

Subsystem: Anaplerotic Reactions